gimme_rna_output (diCenzo-GC/Tn-Core): L-idonate degradation
Organism: an organism or community that the file does not name
3 reactions and 3 genes.
The model file names no subsystems; reactions are grouped by the subsystem or pathway that their identifiers have in BiGG, VMH, KEGG or MetaCyc, so a group may be only a fragment of its pathway.

reaction | equation | compartment | EC | gene rule | PMID
L-Idonate:NADP oxidoreductase | L-Idonate + NADP → H+ + 5-Dehydrogluconate + NADPH | cytosol | 1.1.1.128, 1.1.1.264 | sma0512 or smb20445 | -
L-Idonate:NAD oxidoreductase | NAD + L-Idonate → H+ + NADH + 5-Dehydrogluconate | cytosol | 1.1.1.264, 1.1.1.366 | sma0512 or smb20445 | -
D-Gluconate:NADP+ 5-oxidoreductase | NADP + GLCN → H+ + 5-Dehydrogluconate + NADPH | cytosol | 1.1.1.69 | smb20692 | -